155615.5 (emmamglass/PATHGENN): genome-scale metabolic model of Fusobacterium nucleatum
File 155615.5.sbml in the GitHub repository emmamglass/PATHGENN.

The model has 829 reactions, 954 metabolites and 570 genes. Metabolites by compartment: cytosol 902, extracellular 52.
The model file names no subsystems; reactions are grouped by the subsystem or pathway that their identifiers have in BiGG, VMH, KEGG or MetaCyc, so a group may be only a fragment of its pathway.

Subsystems (reactions, genes):
- Reactions with no subsystem: 83, 70
- Purine metabolism: 56, 55
- Exchange and demand reactions: 53, 0
- Transport: 42, 0
- Porphyrin and chlorophyll metabolism: 38, 38
- Fatty acid biosynthesis: 32, 13
- Glycolysis / Gluconeogenesis: 25, 25
- Pyrimidine metabolism: 25, 31
- Cysteine and methionine metabolism: 20, 20
- Arginine and proline metabolism: 18, 16
- Glycerophospholipid metabolism: 18, 17
- Lipopolysaccharide biosynthesis: 17, 22
- Amino sugar and nucleotide sugar metabolism: 16, 15
- One carbon pool by folate: 14, 11
- Phenylalanine, tyrosine and tryptophan biosynthesis: 14, 13
- Ubiquinone and other terpenoid-quinone biosynthesis: 14, 9
- Alanine, aspartate and glutamate metabolism: 13, 13
- Folate biosynthesis: 13, 11
- Glycine, serine and threonine metabolism: 12, 10
- Terpenoid backbone biosynthesis: 11, 10
- Nicotinate and nicotinamide metabolism: 11, 12
- Phenylalanine metabolism: 10, 14
- Pentose phosphate pathway: 10, 11
- Riboflavin metabolism: 9, 8
- Pantothenate and CoA biosynthesis: 9, 6
- Histidine metabolism: 8, 8
- Fatty Acid Degradation: 7, 7
- Biotin metabolism: 7, 9
- Propanoate metabolism: 7, 9
- Fructose and mannose metabolism: 7, 10
- Galactose metabolism: 7, 5
- Pyruvate metabolism: 7, 11
- Thiamine metabolism: 7, 8
- Valine, leucine and isoleucine degradation: 7, 5
- Streptomycin biosynthesis: 6, 10
- Glutathione metabolism: 6, 4
- Peptidoglycan biosynthesis: 6, 8
- Selenocompound metabolism: 6, 14
- Lysine degradation: 6, 7
- Glycerolipid metabolism: 6, 6
- Tryptophan metabolism: 5, 6
- Lysine biosynthesis: 5, 11
- Citrate cycle (TCA cycle): 5, 6
- Benzoate degradation: 5, 5
- Nitrogen metabolism: 5, 8
- Butanoate metabolism: 5, 6
- Drug metabolism - other enzymes: 5, 3
- Aminobenzoate degradation: 4, 7
- Chlorocyclohexane and chlorobenzene degradation: 4, 2
- D-Glutamine and D-glutamate metabolism: 4, 5
- Methane metabolism: 4, 5
- Glyoxylate and dicarboxylate metabolism: 4, 5
- Starch and sucrose metabolism: 4, 5
- Vitamin B6 metabolism: 4, 1
- fatty acid beta-oxidation II (peroxisome): 3, 4
- Taurine and hypotaurine metabolism: 3, 3
- Monoterpenoid biosynthesis: 3, 1
- Biosynthesis of type II polyketide backbone: 3, 1
- beta-Alanine metabolism: 3, 3
- Chloroalkane and chloroalkene degradation: 3, 2
- Valine, leucine and isoleucine biosynthesis: 3, 1
- Sulfur metabolism: 3, 3
- Aminoacyl-tRNA biosynthesis: 2, 3
- Styrene degradation: 2, 4
- Toluene degradation: 2, 1
- Ascorbate and aldarate metabolism: 2, 2
- Limonene and pinene degradation: 2, 2
- D-Alanine metabolism: 2, 3
- Pentose and glucuronate interconversions: 2, 2
- Carbon fixation in photosynthetic organisms: 2, 3
- Butirosin and neomycin biosynthesis: 2, 3
- Sphingolipid metabolism: 2, 2
- Tyrosine metabolism: 2, 2
- pyoverdine I biosynthesis: 2, 0
- Penicillin and cephalosporin biosynthesis: 1, 1
- Fatty acid elongation: 1, 1
- molybdenum cofactor biosynthesis: 1, 2
- glycerol degradation V: 1, 6
- acetyl-CoA fermentation to butanoate II: 1, 1
- C5-Branched dibasic acid metabolism: 1, 2
- N-Glycan biosynthesis: 1, 2
- Fluorobenzoate degradation: 1, 1
- superpathway of seleno-compound metabolism: 1, 2
- Biosynthesis of unsaturated fatty acids: 1, 3
- citrate lyase activation: 1, 3
- Tetracycline biosynthesis: 1, 1
- Kdo transfer to lipid IVA III (Chlamydia): 1, 4
- Biosynthesis of ansamycins: 1, 2
- Phenylpropanoid biosynthesis: 1, 1
- Caprolactam degradation: 1, 2
- superpathway of (Kdo)2-lipid A biosynthesis: 1, 1
- Phosphonate and phosphinate metabolism: 1, 2
- Polyketide sugar unit biosynthesis: 1, 1
- Inositol phosphate metabolism: 1, 1
- Steroid degradation: 1, 1
- Cyanoamino acid metabolism: 1, 1
- Steroid hormone biosynthesis: 1, 1
- nitrate reduction I (denitrification): 1, 0
- superpathway of branched chain amino acid biosynthesis: 1, 0
- nitrite-dependent anaerobic methane oxidation: 1, 0
- L-lysine fermentation to acetate and butanoate: 1, 0
- pyrimidine deoxyribonucleosides salvage: 1, 0
- nitrogen fixation II (flavodoxin): 1, 0
- nitrate reduction II (assimilatory): 1, 0
- iron reduction and absorption: 1, 0
- nitrate reduction V (assimilatory): 1, 0
- pyrimidine deoxyribonucleotides de novo biosynthesis II: 1, 0
- 1,3-propanediol biosynthesis (engineered): 1, 0
- hydrogen production I: 1, 0

Biomass reaction Biomass Reaction: 0.4 Protein biosynthesis + 0.15 RNA transcription + 0.05 DNA replication + 0.05 Lipid + 0.2 Cofactor Pool + 20 H2O + 20 ATP => Biomass + 20 ADP + 20 Phosphate